Glutathione metabolism in an organism or community that the file does not name
Subsystem of SRR9220793.asm1 (Gibbons-Lab/2021_microbiome_course_data), a genome-scale metabolic model of an organism or community that the file does not name. It holds 3 reactions and 4 genes.
The model file names no subsystems; reactions are grouped by the subsystem or pathway that their identifiers have in BiGG, VMH, KEGG or MetaCyc, so a group may be only a fragment of its pathway.

1. Glutathione peroxidase, EC 1.11.1.9
   2 Reduced glutathione + Hydrogen peroxide → Oxidized glutathione + 2 H2O  (extracellular space)
   Genes: k141_53_19
   Rhea 16833, 16834; KEGG R00274; MetaNetX MNXR100446

2. Glutathione peridoxase, EC 1.11.1.9
   2 Reduced glutathione + Hydrogen peroxide → Oxidized glutathione + 2 H2O  (cytosol)
   Genes: k141_182_22 or k141_218_41 or k141_53_19
   Rhea 16833, 16834; KEGG R00274; MetaNetX MNXR100446

3. Glutathione hydralase (periplasmic), EC 3.4.19.13
   Reduced glutathione + H2O → Cys Gly + L-Glutamate  (cytosol)
   Genes: k141_185_105
   Rhea 28807, 28808; KEGG R00494; MetaNetX MNXR100136